One subsystem of blankName (saracardoso/Metabolic_Models), a genome-scale metabolic model of Homo sapiens: 106 reactions and 109 genes.

1. MAR03940, EC 1.14.16.1
   O2 + phenylalanine + tetrahydrobiopterin -> dihydrobiopterin + H2O + tyrosine  (cytosol)
   Genes: PAH
   Evidence: PMID 3298976, 4074362 Closed in the default model.

2. MAR06728, EC 1.14.16.2
   O2 + tetrahydrobiopterin + tyrosine -> dihydrobiopterin + H2O + L-dopa  (cytosol)
   Genes: TH Closed in the default model.

3. MAR06730, EC 2.1.1.6
   L-dopa + SAM -> 3-O-methyldopa + H+ + SAH  (cytosol)
   Genes: COMT or LRRC51 or TOMT
   Evidence: PMID 12075857

4. MAR06731, EC 4.1.1.28
   H+ + L-dopa -> CO2 + dopamine  (cytosol)
   Genes: DDC Closed in the default model.

5. MAR06734
   H2O + salsolinol <-> acetaldehyde + dopamine  (cytosol)
   Evidence: PMID 8891913, 10556560, 8891913, 10556560, 8891913, 10556560

6. MAR06765
   3-methoxytyramine + acetaldehyde -> H2O + N-methylsalsolinol  (cytosol)
   Evidence: PMID 8891913, 10556560, 8891913, 8891913, 10556560, 10556560 Closed in the default model.

7. MAR06741, EC 1.14.17.1
   ascorbate + dopamine + O2 -> dehydroascorbic acid + H2O + noradrenaline  (cytosol)
   Genes: DBH

8. MAR06743, EC 2.1.1.28
   noradrenaline + SAM -> adrenaline + H+ + SAH  (cytosol)
   Genes: PNMT

9. MAR06745, EC 1.4.3.4
   adrenaline + H2O + O2 -> 3,4-dihydroxymandelaldehyde + H2O2 + methylamine  (cytosol)
   Genes: MAOB or MAOA Closed in the default model.

10. MAR06753, EC 1.2.1.5
   3,4-dihydroxymandelaldehyde + H2O + NAD+ -> 3,4-dihydroxymandelate + 2 H+ + NADH  (cytosol)
   Genes: ALDH3B1 or ALDH3A1 or ALDH3B2 or ALDH1A3
   Evidence: PMID 10424772, 11958479, 3466164

11. MAR06755, EC 2.1.1.6
   3,4-dihydroxymandelate + SAM -> H+ + SAH + vanillylmandelate  (cytosol)
   Genes: COMT or LRRC51 or TOMT Closed in the default model.

12. MAR06754, EC 1.2.1.5
   3,4-dihydroxymandelaldehyde + H2O + NADP+ -> 3,4-dihydroxymandelate + 2 H+ + NADPH  (cytosol)
   Genes: ALDH3B1 or ALDH3A1 or ALDH3B2 or ALDH1A3
   Evidence: PMID 11790142, 12604221 Closed in the default model.

13. MAR06756, EC 1.1.1.1
   3,4-dihydroxymandelaldehyde + H+ + NADH <-> 3,4-dihydroxyphenylethyleneglycol + NAD+  (cytosol)
   Genes: ADHFE1 or ADH6 or ADH1A or ADH7 or ADH1B or ADH5 or ADH4 or ADH1C

14. MAR06746, EC 2.1.1.6
   adrenaline + SAM -> H+ + L-metanephrine + SAH  (cytosol)
   Genes: COMT or LRRC51 or TOMT

15. MAR06747, EC 1.4.3.4
   H2O + L-metanephrine + O2 -> 3-methoxy-4-hydroxyphenylglycolaldehyde + H2O2 + methylamine  (cytosol)
   Genes: MAOB or MAOA

16. MAR06748, EC 1.2.1.5
   3-methoxy-4-hydroxyphenylglycolaldehyde + H2O + NAD+ -> 2 H+ + NADH + vanillylmandelate  (cytosol)
   Genes: ALDH3B1 or ALDH3A1 or ALDH3B2 or ALDH1A3
   Evidence: PMID 17379813, 18621017

17. MAR06749, EC 1.2.1.5
   3-methoxy-4-hydroxyphenylglycolaldehyde + H2O + NADP+ -> 2 H+ + NADPH + vanillylmandelate  (cytosol)
   Genes: ALDH3B1 or ALDH3A1 or ALDH3B2 or ALDH1A3
   Evidence: PMID 17379813, 18621017 Closed in the default model.

18. MAR06750, EC 2.1.1.6
   noradrenaline + SAM -> H+ + normetanephrine + SAH  (cytosol)
   Genes: COMT or LRRC51 or TOMT

19. MAR06751, EC 1.4.3.4
   H2O + normetanephrine + O2 -> 3-methoxy-4-hydroxyphenylglycolaldehyde + H+ + H2O2 + NH3  (cytosol)
   Genes: MAOB or MAOA Closed in the default model.

20. MAR06752, EC 1.4.3.4
   H2O + noradrenaline + O2 -> 3,4-dihydroxymandelaldehyde + H+ + H2O2 + NH3  (cytosol)
   Genes: MAOB or MAOA

21. MAR06758, EC 1.4.3.4, 1.4.3.6, 1.4.3.21, 1.4.3.22
   dopamine + H2O + O2 -> 3,4-dihydroxyphenylacetaldehyde + H+ + H2O2 + NH3  (cytosol)
   Genes: AOC1 or MAOB or AOC3 or AOC2 or MAOA

22. MAR06760, EC 1.2.1.5
   3,4-dihydroxyphenylacetaldehyde + H2O + NAD+ -> 3,4-dihydroxyphenylacetate + 2 H+ + NADH  (cytosol)
   Genes: ALDH3B1 or ALDH3A1 or ALDH3B2 or ALDH1A3

23. MAR06762, EC 2.1.1.6
   3,4-dihydroxyphenylacetate + SAM -> H+ + homovanillate + SAH  (cytosol)
   Genes: COMT or LRRC51 or TOMT

24. MAR06761, EC 1.2.1.5
   3,4-dihydroxyphenylacetaldehyde + H2O + NADP+ -> 3,4-dihydroxyphenylacetate + 2 H+ + NADPH  (cytosol)
   Genes: ALDH3B1 or ALDH3A1 or ALDH3B2 or ALDH1A3 Closed in the default model.

25. MAR06763, EC 2.1.1.6
   dopamine + SAM -> 3-methoxytyramine + H+ + SAH  (cytosol)
   Genes: COMT or LRRC51 or TOMT

26. MAR06764, EC 1.4.3.4
   3-methoxytyramine + H2O + O2 -> 3-methoxy-4-hydroxyphenylacetaldehyde + H+ + H2O2 + NH3  (cytosol)
   Genes: MAOB or MAOA Closed in the default model.

27. MAR06766, EC 1.2.1.5
   3-methoxy-4-hydroxyphenylacetaldehyde + H2O + NAD+ -> 2 H+ + homovanillate + NADH  (cytosol)
   Genes: ALDH3B1 or ALDH3A1 or ALDH3B2 or ALDH1A3
   Evidence: PMID 17379813, 18621017 Closed in the default model.

28. MAR06767, EC 1.2.1.5
   3-methoxy-4-hydroxyphenylacetaldehyde + H2O + NADP+ -> 2 H+ + homovanillate + NADPH  (cytosol)
   Genes: ALDH3B1 or ALDH3A1 or ALDH3B2 or ALDH1A3
   Evidence: PMID 1898068 Closed in the default model.

29. MAR06808, EC 1.11.1.7
   dopamine + H2O2 -> dopamine-O-quinone + 2 H2O  (cytosol)
   Genes: PRDX6 or EPX or PXDN or PXDNL or LPO
   Evidence: PMID 9164836 Closed in the default model.

30. MAR06813, EC 1.11.1.7, 1.11.1.8, 1.11.2.2
   dopamine-O-quinone + H2O2 -> dopaminochrome + H+ + 2 H2O  (cytosol)
   Genes: MPO or TPO or PRDX6 or EPX or LPO Closed in the default model.

31. MAR06817, EC 1.6.5.5
   dopaminochrome + H+ + NADPH -> leukoaminochrome + NADP+  (cytosol)
   Genes: CRYZ
   Evidence: PMID 9164836 Closed in the default model.

32. MAR06729, EC 1.14.18.1
   2 H+ + O2 + tyrosine -> H2O + L-dopa  (cytosol)
   Genes: TYR Closed in the default model.

33. MAR06768, EC 2.6.1.1, 2.6.1.5, 2.6.1.57
   AKG + tyrosine -> 4-hydroxyphenylpyruvate + glutamate  (cytosol)
   Genes: GOT1 or GOT2 or TAT
   Evidence: PMID 15865, 3207426, 4396841, 7719646, 7999802

34. MAR06772, EC 1.13.11.27
   4-hydroxyphenylpyruvate + O2 -> CO2 + homogentisate  (cytosol)
   Genes: HPD
   Evidence: PMID 2014797, 3037254, 4627454 Closed in the default model.

35. MAR06774, EC 1.13.11.5
   homogentisate + O2 -> 4-maleylacetoacetate + H+  (cytosol)
   Genes: HGD
   Evidence: PMID 7705358, 9244427

36. MAR06776, EC 5.2.1.2
   4-maleylacetoacetate -> fumarylacetoacetate  (cytosol)
   Genes: GSTZ1

37. MAR06778, EC 3.7.1.2
   fumarylacetoacetate + H2O -> acetoacetate + fumarate + H+  (cytosol)
   Genes: FAH
   Evidence: PMID 8364576

38. MAR06782, EC 1.1.1.222, 1.1.1.237
   4-hydroxyphenylpyruvate + H+ + NADH -> 4-hydroxyphenyllactate + NAD+  (cytosol) Closed in the default model.

39. MAR06783
   4-hydroxyphenyllactate -> 4-coumarate + H2O  (cytosol)

40. MAR06784, EC 6.2.1.12
   4-coumarate + ATP + CoA -> 4-coumaroyl-CoA + AMP + PPi  (cytosol)

41. MAR06785
   4-coumaroyl-CoA + CoA + H2O + NAD+ -> 4-hydroxybenzoyl-CoA + acetyl-CoA + H+ + NADH  (cytosol)

42. MAR06786, EC 3.1.2.23
   4-hydroxybenzoyl-CoA + H2O -> 4-hydroxybenzoate + CoA + H+  (cytosol)

43. MAR04222, EC 2.6.1.7
   4-hydroxy-2-quinolinecarboxylic acid + glutamate + H2O <-> AKG + kynurenine  (cytosol)
   Genes: AADAT or KYAT3 or KYAT1
   Evidence: PMID 10756023, 10756023

44. MAR04244, EC 2.6.1.7
   3-hydroxy-L-kynurenine + AKG -> 4-(2-amino-3-hydroxyphenyl)-2,4-dioxobutanoate + glutamate  (cytosol)
   Genes: AADAT or KYAT3 or KYAT1
   Evidence: PMID 1017797 Closed in the default model.

45. MAR04245
   4-(2-amino-3-hydroxyphenyl)-2,4-dioxobutanoate -> H2O + xanthurenate  (cytosol)
   Evidence: PMID 18124509, 6027578 Closed in the default model.

46. MAR04246, EC 2.6.1.7
   3-hydroxy-L-kynurenine + AKG <-> glutamate + H2O + xanthurenate  (cytosol)
   Genes: AADAT or KYAT3 or KYAT1
   Evidence: PMID 10559215, 8908429

47. MAR06725, EC 2.6.1.1, 2.6.1.5, 2.6.1.57
   AKG + phenylalanine <-> glutamate + phenylpyruvate  (cytosol)
   Genes: GOT1 or GOT2 or TAT

48. MAR06726, EC 1.13.11.27
   O2 + phenylpyruvate -> 2-hydroxyphenylacetate + CO2  (cytosol)
   Genes: HPD

49. MAR04220, EC 1.14.13.9
   3-hydroxy-L-kynurenine + H2O + NADP+ <-> H+ + kynurenine + NADPH + O2  (cytosol)
   Genes: KMO

50. MAR04224, EC 3.7.1.3
   H2O + kynurenine -> alanine + anthranilate + H+  (cytosol)
   Genes: KYNU
   Evidence: PMID 12850267, 2243296, 2732805, 377059, 501446, 6027578, 6466295

51. MAR06720
   2 H+ + kynurenine + UDP-glucuronate -> 3-hydroxykynurenine-O-beta-D-glucoside + UDP  (cytosol) Closed in the default model.

52. MAR06721, EC 3.5.4.-
   3-hydroxykynurenine-O-beta-D-glucoside + NADH -> 4-(2-amino-3-hydroxyphenyl)-4-oxobutanoic acid-O-glucoside + NAD+ + NH3  (cytosol)
   Evidence: PMID 10409626 Closed in the default model.

53. MAR06770, EC 1.4.3.2
   H2O + O2 + tyrosine -> 4-hydroxyphenylpyruvate + H+ + H2O2 + NH3  (cytosol)
   Genes: IL4I1
   Evidence: PMID 15865, 3207426, 4396841, 7719646, 7999802 Closed in the default model.

54. MAR06787, EC 4.1.1.28
   H+ + tyrosine -> CO2 + tyramine  (cytosol)
   Genes: DDC

55. MAR06789, EC 1.4.3.4, 1.4.3.21
   H2O + O2 + tyramine -> 4-hydroxyphenylacetaldehyde + H+ + H2O2 + NH3  (cytosol)
   Genes: AOC1 or MAOB or AOC3 or AOC2 or MAOA

56. MAR06790, EC 1.2.1.5
   4-hydroxyphenylacetaldehyde + H2O + NAD+ -> 4-hydroxyphenylacetate + 2 H+ + NADH  (cytosol)
   Genes: ALDH3B1 or ALDH3A1 or ALDH3B2 or ALDH1A3 Closed in the default model.

57. MAR06791, EC 1.2.1.5
   4-hydroxyphenylacetaldehyde + H2O + NADP+ -> 4-hydroxyphenylacetate + 2 H+ + NADPH  (cytosol)
   Genes: ALDH3B1 or ALDH3A1 or ALDH3B2 or ALDH1A3

58. MAR06874, EC 1.14.18.1
   O2 + tyrosine -> H2O + L-dopaquinone  (cytosol)
   Genes: TYR Closed in the default model.

59. MAR06876
   2-carboxy-2,3-dihydro-5,6-dihydroxyindole + L-dopaquinone -> L-dopa + L-dopachrome  (cytosol)
   Evidence: PMID 11744399 Closed in the default model.

60. MAR06888, EC 5.3.3.12
   L-dopachrome -> 5,6-dihydroxyindole-2-carboxylate  (cytosol)
   Genes: DCT Closed in the default model.

61. MAR04214, EC 1.13.11.11, 1.13.11.52
   O2 + tryptophan -> L-formylkynurenine  (cytosol)
   Genes: IDO1 or TDO2 or IDO2
   Evidence: PMID 10564724, 446865, 7514170 Closed in the default model.

62. MAR04216, EC 3.5.1.49, 3.5.1.9
   H2O + L-formylkynurenine -> formate + H+ + kynurenine  (cytosol)
   Genes: AFMID Closed in the default model.

63. MAR04218, EC 3.7.1.3
   H2O + L-formylkynurenine -> alanine + formylanthranilate + H+  (cytosol)
   Genes: KYNU
   Evidence: PMID 11354681, 162555, 17334708, 1772066 Closed in the default model.

64. MAR04219, EC 3.5.1.9
   formylanthranilate + H2O -> anthranilate + formate + H+  (cytosol)
   Genes: AFMID
   Evidence: PMID 4140137, 4190298 Closed in the default model.

65. MAR04225, EC 3.7.1.3
   3-hydroxy-L-kynurenine + H2O -> 3-hydroxyanthranilate + alanine  (cytosol)
   Genes: KYNU

66. MAR04231, EC 4.1.1.45
   2-amino-3-carboxymuconate semialdehyde + H+ -> 2-aminomuconate semialdehyde + CO2  (cytosol)
   Genes: ACMSD
   Evidence: PMID 12140278

67. MAR04232
   2-aminomuconate semialdehyde <-> H+ + H2O + picolinic acid  (cytosol)
   Evidence: PMID 9291104

68. MAR04233, EC 1.2.1.32
   2-aminomuconate semialdehyde + H2O + NAD+ -> 2-aminomuconate + 2 H+ + NADH  (cytosol) Closed in the default model.

69. MAR04235, EC 1.5.1.-
   2-aminomuconate + H2O + NADPH -> 2-oxoadipate + NADP+ + NH3  (cytosol) Closed in the default model.

70. MAR04242, EC 1.3.8.6
   glutaryl-CoA + H+ + ubiquinone -> CO2 + crotonyl-CoA + ubiquinol  (mitochondria)
   Genes: GCDH
   Evidence: PMID 3081514

71. MAR04243, EC 1.3.8.6
   FAD + glutaryl-CoA + H+ -> CO2 + crotonyl-CoA + FADH2  (mitochondria)
   Genes: GCDH

72. MAR06707, EC 4.1.1.28
   H+ + tryptophan -> CO2 + tryptamine  (cytosol)
   Genes: DDC

73. MAR06713, EC 1.4.3.4, 1.4.3.22
   H2O + O2 + tryptamine -> H+ + H2O2 + indole-3-acetaldehyde + NH3  (cytosol)
   Genes: AOC1 or MAOB or MAOA

74. MAR06714, EC 1.2.1.3
   H2O + indole-3-acetaldehyde + NAD+ -> 2 H+ + indoleacetate + NADH  (cytosol)
   Genes: ALDH3A2 or ALDH2 or ALDH1B1 or ALDH9A1 or ALDH7A1

75. MAR06716, EC 1.13.11.52
   5-hydroxy-L-tryptophan + O2 -> 5-hydroxy-N-formylkynurenine  (cytosol)
   Genes: IDO1 or IDO2 Closed in the default model.

76. MAR06717, EC 3.5.1.9
   5-hydroxy-N-formylkynurenine + H2O -> 5-hydroxykynurenine + formate + H+  (cytosol)
   Genes: AFMID Closed in the default model.

77. MAR06718, EC 4.1.1.28
   5-hydroxykynurenine + H+ -> 5-hydroxykynurenamine + CO2  (cytosol)
   Genes: DDC Closed in the default model.

78. MAR06719, EC 1.4.3.4
   5-hydroxykynurenamine + O2 -> 4,6-dihydroxyquinoline + H+ + H2O2 + NH3  (cytosol)
   Genes: MAOB or MAOA Closed in the default model.

79. MAR06736, EC 2.1.1.6
   salsolinol + SAM -> H+ + N-methylsalsolinol + SAH  (cytosol)
   Genes: COMT or LRRC51 or TOMT
   Evidence: PMID 10556560, 8891913, 10556560, 8891913, 10556560, 8891913, 10556560, 8891913 Closed in the default model.

80. MAR06738
   H2O + salsolinol-1-carboxylate -> dopamine + pyruvate  (cytosol)
   Evidence: PMID 10556560, 10556560, 8891914, 8891914, 8891914, 10556560 Closed in the default model.

81. MAR06740, EC 4.1.1.28
   salsolinol-1-carboxylate -> 1,2-dehydrosalsolinol + CO2 + 2 H+  (cytosol)
   Genes: DDC
   Evidence: PMID 10556560, 8891913, 10556560, 8891913, 10556560, 8891913, 10556560, 8891913 Closed in the default model.

82. MAR06742
   4,6,7-trihydroxy-1,2,3,4-tetrahydroisoquinoline + H2O -> formaldehyde + noradrenaline  (cytosol)
   Evidence: PMID 8891913 Closed in the default model.

83. MAR06807
   6,7-dihydroxy-1,2,3,4-tetrahydroisoquinoline + H2O -> dopamine + formaldehyde  (cytosol)
   Evidence: PMID 8891913 Closed in the default model.

84. MAR06811, EC 2.5.1.18
   5-S-glutathionyl-dopamine -> dopamine-O-quinone + GSH  (cytosol)
   Genes: MGST1 or GSTO2 or GSTP1 or MGST2 or GSTT2 or GSTZ1 or GSTT2B or GSTM1 or GSTM5 or GSTM3 or MGST3 or GSTO1 or HPGDS or GSTM4 or GSTA4 or GSTA3 or GSTA5 or GSTK1 or GSTM2 or GSTA1 or GSTA2
   Evidence: PMID 9164836, 10903891 Closed in the default model.

85. MAR06849, EC 1.97.1.10
   3,5-diiodo-L-thyronine + NADPH -> 3-monoiodo-L-thyronine + iodide + NADP+  (endoplasmic reticulum)
   Genes: DIO2 or DIO1 Closed in the default model.

86. MAR06841, EC 1.97.1.10
   3,5-diiodo-L-thyronine + iodide + NADP+ -> NADPH + triiodothyronine  (endoplasmic reticulum)
   Genes: DIO2 or DIO1 Closed in the default model.

87. MAR06875
   2-carboxy-2,3-dihydro-5,6-dihydroxyindole + H+ -> L-dopaquinone  (cytosol)
   Evidence: PMID 11744399 Closed in the default model.

88. MAR06877
   5-S-cysteinyldopa -> cysteine + L-dopaquinone  (cytosol)
   Evidence: PMID 8931873, 8819121, 8819121, 8931873, 8819121, 8931873 Closed in the default model.

89. MAR06883, EC 2.5.1.18
   5-S-glutathionyl-L-dopa -> GSH + L-dopaquinone  (cytosol)
   Genes: MGST1 or GSTO2 or GSTP1 or MGST2 or GSTT2 or GSTZ1 or GSTT2B or GSTM1 or GSTM5 or GSTM3 or MGST3 or GSTO1 or HPGDS or GSTM4 or GSTA4 or GSTA3 or GSTA5 or GSTK1 or GSTM2 or GSTA1 or GSTA2
   Evidence: PMID 10903891, 10903891, 10903891, 10903891 Closed in the default model.

90. MAR07628, EC 1.11.1.7
   O2 + phenylalanine -> 2-phenylacetamide + CO2 + H2O  (cytosol)
   Genes: PRDX6 or EPX or PXDN or PXDNL or LPO

91. MAR07756, EC 3.5.1.4
   2-phenylacetamide + H2O -> H+ + NH3 + phenylacetate  (cytosol)
   Genes: FAAH2

92. MAR08794
   ATP + CoA + phenylacetate -> AMP + phenylacetyl-CoA + PPi  (cytosol)

93. MAR08795
   glutamine + phenylacetyl-CoA -> CoA + phenylacetylglutamine  (cytosol)

94. MAR08796, EC 2.3.1.13
   glycine + phenylacetyl-CoA -> CoA + H+ + phenylacetylglycine  (cytosol)
   Genes: GLYAT Closed in the default model.

95. MAR08539, EC 1.14.16.1
   O2 + phenylalanine + tetrahydrobiopterin -> 4alpha-hydroxytetrahydrobiopterin + tyrosine  (cytosol)
   Genes: PAH Closed in the default model.

96. MAR06826, EC 1.97.1.10, 1.97.1.11
   3,3-diiodo-L-thyronine + iodide + NADP+ <-> NADPH + triiodothyronine  (cytosol)
   Genes: DIO3 or DIO2 or DIO1

97. MAR06854, EC 1.97.1.10
   iodide + NADP+ + triiodothyronine <-> NADPH + thyroxine  (cytosol)
   Genes: DIO2 or DIO1

98. MAR06829, EC 2.8.2.-
   3,3-diiodo-L-thyronine + PAPS -> 3,3-diiodo-L-thyronine-4-O-sulfate + H+ + PAP  (cytosol)
   Genes: NDST1 or UST or CHST10 or CHST8 or SULT4A1 or CHST5 or HS6ST1 or NDST4 or CHST4 or CHST7 or HS2ST1 or CHST9 or GAL3ST2 or NDST3 or NDST2 or HS6ST2 or SULT1B1 or CHST2 or GAL3ST3 or CHST6 or HS6ST3 or GAL3ST4 or SULT1C4 or SULT1C2
   Evidence: PMID 10199779, 9463486, 8767510, 11397879, 12039030 Closed in the default model.

99. MAR06831, EC 3.1.6.2
   3,3-diiodo-L-thyronine-4-O-sulfate + H2O -> 3,3-diiodo-L-thyronine + H+ + sulfate  (cytosol)
   Genes: STS
   Evidence: PMID 8767510, 2765556, 7263841, 11861502, 3988241 Closed in the default model.

100. MAR06834, EC 1.97.1.10
   3,3-diiodo-L-thyronine + iodide + NADP+ <-> NADPH + reverse triiodthyronine  (cytosol)
   Genes: DIO2 or DIO1

101. MAR06838, EC 2.8.2.-
   PAPS + reverse triiodthyronine -> 3,5,3-triiodothyronine-4-sulfate + H+ + PAP  (cytosol)
   Genes: SULT1B1 or SULT1C2
   Evidence: PMID 10199779, 9463486, 8767510, 11397879, 12039030 Closed in the default model.

102. MAR06839, EC 3.1.6.2
   3,5,3-triiodothyronine-4-sulfate + H2O -> H+ + reverse triiodthyronine + sulfate  (cytosol)
   Genes: STS
   Evidence: PMID 3988241, 8767510, 2765556, 7263841, 11861502 Closed in the default model.

103. MAR06844, EC 2.8.2.-
   3,5-diiodo-L-thyronine + PAPS -> 3,5-diiodo-L-thyronine-4-O-sulfate + H+ + PAP  (cytosol)
   Genes: SULT1B1 or SULT1C2
   Evidence: PMID 10199779, 9463486, 8767510, 11397879, 12039030 Closed in the default model.

104. MAR06845, EC 3.1.6.2
   3,5-diiodo-L-thyronine-4-O-sulfate + H2O -> 3,5-diiodo-L-thyronine + H+ + sulfate  (cytosol)
   Genes: STS
   Evidence: PMID 3988241, 8767510, 2765556, 7263841, 11861502 Closed in the default model.

105. MAR06850, EC 2.8.2.-
   3-monoiodo-L-thyronine + PAPS -> 3-monoiodo-L-thyronine-4-O-sulfate + H+ + PAP  (cytosol)
   Genes: SULT1B1 or SULT1C2
   Evidence: PMID 10199779, 9463486, 8767510, 11397879, 12039030 Closed in the default model.

106. MAR06851, EC 3.1.6.2
   3-monoiodo-L-thyronine-4-O-sulfate + H2O -> 3-monoiodo-L-thyronine + H+ + sulfate  (cytosol)
   Genes: STS
   Evidence: PMID 3988241, 8767510, 2765556, 7263841, 11861502 Closed in the default model.

Genes: PAH, IDO1, TDO2, IDO2, AFMID, KYNU, KMO, AADAT, KYAT3, KYAT1, ACMSD, GCDH, DDC, AOC1, MAOB, MAOA, ALDH3A2, ALDH2, ALDH1B1, ALDH9A1, ALDH7A1, GOT1, GOT2, TAT, HPD, TH, TYR, COMT, LRRC51, TOMT, DBH, PNMT, ALDH3B1, ALDH3A1, ALDH3B2, ALDH1A3, ADHFE1, ADH6, ADH1A, ADH7, ADH1B, ADH5, ADH4, ADH1C, AOC3, AOC2, IL4I1, HGD, GSTZ1, FAH, PRDX6, EPX, PXDN, PXDNL, LPO, MGST1, GSTO2, GSTP1, MGST2, GSTT2, GSTT2B, GSTM1, GSTM5, GSTM3, MGST3, GSTO1, HPGDS, GSTM4, GSTA4, GSTA3, GSTA5, GSTK1, GSTM2, GSTA1, GSTA2, MPO, TPO, CRYZ, DIO3, DIO2, DIO1, NDST1, UST, CHST10, CHST8, SULT4A1, CHST5, HS6ST1, NDST4, CHST4, CHST7, HS2ST1, CHST9, GAL3ST2, NDST3, NDST2, HS6ST2, SULT1B1, CHST2, GAL3ST3, CHST6, HS6ST3, GAL3ST4, SULT1C4, SULT1C2, STS, DCT, FAAH2, GLYAT

Subsystem: Phenylalanine, tyrosine and tryptophan biosynthesis